860.19 (emmamglass/PATHGENN): Sphingolipid metabolism
Organism: Fusobacterium periodonticum
3 reactions and 4 genes.
The model file names no subsystems; reactions are grouped by the subsystem or pathway that their identifiers have in BiGG, VMH, KEGG or MetaCyc, so a group may be only a fragment of its pathway.
Gene identifiers with a prefix, such as fpei:C4N17_12500, appear to be sequence matches in KEGG and can belong to other species.

1. UDPglucose:N-acylsphingosine D-glucosyltransferase (rxn01088_c), EC 2.4.1.80
   Ceramide + UDP-glucose <-> Glucocerebroside + UDP  (cytosol)
   Genes: fpei:C4N17_12500

2. Sulfatide sulfohydrolase (rxn06798_c), EC 3.1.6.1, 3.1.6.8
   Sulfatide + H2O <-> Sulfate + H+ + Cerebroside  (cytosol)
   Genes: vir:X953_15095

3. Acylneuraminyl hydrolase (rxn15443_c), EC 3.2.1.18
   Cerebroside + 5-acetamido-3,5-dideoxy-D-glycero-beta-D-galacto-non-2-ulopyranosonate <-> GM4 + H2O  (cytosol)
   Genes: fmo:C4N19_02990 or bhud:A6A11_05640

Genes: fpei:C4N17_12500, fmo:C4N19_02990, bhud:A6A11_05640, vir:X953_15095